One subsystem of Lactobacillus zymae DSM 19395 (Tjmoutinho/Lactobacillus), a genome-scale metabolic model of Levilactobacillus zymae DSM 19395: 4 reactions and 2 genes.
The model file names no subsystems; reactions are grouped by the subsystem or pathway that their identifiers have in BiGG, VMH, KEGG or MetaCyc, so a group may be only a fragment of its pathway.

1. (2S,3S)-3-hydroxy-2-methylbutanoyl-CoA:NAD+ oxidoreductase, EC 1.1.1.178, 1.1.1.35
   NAD + 2-methyl-3-hydroxy-butyryl-CoA <=> NADH + H+ + 2-Methylacetoacetyl-CoA  (cytosol)
   Genes: 1423817_._3_._peg_._758 or 1423817_._3_._peg_._758

2. acetyl-CoA:propanoyl-CoA 2-C-acetyltransferase, EC 2.3.1.16, 2.3.1.9
   Acetyl-CoA + Propionyl-CoA <=> CoA + 2-Methylacetoacetyl-CoA  (cytosol)
   Genes: 1423817_._3_._peg_._1469

3. L-leucine:NAD+ oxidoreductase(deaminating), EC 1.4.1.9
   H2O + NAD + L-Leucine => NADH + NH3 + H+ + 4MOP  (cytosol)

4. (2S,3S)-3-Hydroxy-2-methylbutanoyl-CoA hydro-liase, EC 4.2.1.17
   2-methyl-3-hydroxy-butyryl-CoA => H2O + Tiglyl-CoA  (cytosol)

Subsystem: Valine, leucine and isoleucine degradation